unknown_taxon_SEED_model (freiburgermsu/CommScores): Valine, leucine and isoleucine degradation
Organism: an organism or community that the file does not name
8 reactions and 12 genes.
The model file names no subsystems; reactions are grouped by the subsystem or pathway that their identifiers have in BiGG, VMH, KEGG or MetaCyc, so a group may be only a fragment of its pathway.

1. (2S,3S)-3-hydroxy-2-methylbutanoyl-CoA:NAD+ oxidoreductase (rxn02933_c0), EC 1.1.1.178, 1.1.1.35
   NAD + 2-methyl-3-hydroxy-butyryl-CoA ⇌ NADH + H+ + 2-Methylacetoacetyl-CoA  (cytosol)
   Genes: RP2_S7_assembly.RAST.CDS.1121 or RP2_S7_assembly.RAST.CDS.1317 or RP2_S7_assembly.RAST.CDS.5073

2. acetyl CoA propanoyl CoA 2 C acetyltransferase (rxn00676_c0), EC 2.3.1.16, 2.3.1.9
   Acetyl-CoA + Propionyl-CoA ⇌ CoA + 2-Methylacetoacetyl-CoA  (cytosol)
   Genes: RP2_S7_assembly.RAST.CDS.1120 or RP2_S7_assembly.RAST.CDS.1316 or RP2_S7_assembly.RAST.CDS.1316_mRNA or RP2_S7_assembly.RAST.CDS.5072 or RP2_S7_assembly.RAST.CDS.5072_mRNA

3. L-Isoleucine:2-oxoglutarate aminotransferase (rxn01575_c0), EC 2.6.1.42
   2-Oxoglutarate + L-Isoleucine ⇌ L-Glutamate + 3MOP  (cytosol)
   Genes: RP2_S7_assembly.RAST.CDS.5008 or RP2_S7_assembly.RAST.CDS.5008_mRNA

4. L-Valine:2-oxoglutarate aminotransferase (rxn00903_c0), EC 2.6.1.42, 2.6.1.6
   2-Oxoglutarate + L-Valine ⇌ L-Glutamate + 3-Methyl-2-oxobutanoate  (cytosol)
   Genes: RP2_S7_assembly.RAST.CDS.5008 or RP2_S7_assembly.RAST.CDS.5008_mRNA

5. L-Leucine:2-oxoglutarate aminotransferase (rxn00806_c0), EC 2.6.1.42, 2.6.1.6, 2.6.1.67
   2-Oxoglutarate + L-Leucine ⇌ L-Glutamate + 4MOP  (cytosol)
   Genes: RP2_S7_assembly.RAST.CDS.5008 or RP2_S7_assembly.RAST.CDS.5008_mRNA

6. (S)-3-Hydroxyisobutyryl-CoA hydro-lyase (rxn02949_c0), EC 4.2.1.17
   H2O + Methacrylyl-CoA ⇌ (S)-3-Hydroxyisobutyryl-CoA  (cytosol)
   Genes: RP2_S7_assembly.RAST.CDS.1317 or RP2_S7_assembly.RAST.CDS.5073

7. (2S,3S)-3-Hydroxy-2-methylbutanoyl-CoA hydro-liase (rxn02934_c0), EC 4.2.1.17
   2-methyl-3-hydroxy-butyryl-CoA ⇌ H2O + Tiglyl-CoA  (cytosol)
   Genes: RP2_S7_assembly.RAST.CDS.1317 or RP2_S7_assembly.RAST.CDS.5073

8. L-Alanine:3-oxopropanoate aminotransferase (rxn02925_c0), EC 2.6.1.18
   L-Alanine + 3-Oxo-2-methylpropanoate ⇌ Pyruvate + L-3-Amino-isobutyrate  (cytosol)
   Genes: RP2_S7_assembly.RAST.CDS.3261 or RP2_S7_assembly.RAST.CDS.3261_mRNA

Genes: RP2_S7_assembly.RAST.CDS.1121, RP2_S7_assembly.RAST.CDS.1317, RP2_S7_assembly.RAST.CDS.5073, RP2_S7_assembly.RAST.CDS.5008, RP2_S7_assembly.RAST.CDS.5008_mRNA, RP2_S7_assembly.RAST.CDS.3261, RP2_S7_assembly.RAST.CDS.3261_mRNA, RP2_S7_assembly.RAST.CDS.1120, RP2_S7_assembly.RAST.CDS.1316, RP2_S7_assembly.RAST.CDS.1316_mRNA, RP2_S7_assembly.RAST.CDS.5072, RP2_S7_assembly.RAST.CDS.5072_mRNA